Pathway: Biosynthesis of nucleotide sugars - Microbacterium sp. 1.5R
KEGG pathway micr01250
Organism: Microbacterium sp. 1.5R (Prokaryotes > Bacteria > Actinomycetota > Microbacterium)
Genes are placed on KEGG's reference pathway by orthology. The organism may not use every step.
Class: Pathway map

[UDP-MurNAc biosynthesis, Fru-6P => UDP-MurNAc (module M00995, complete in this genome)]
(1) D-Fructose 6-phosphate => D-Glucosamine 6-phosphate. L-Glutamine + D-Fructose 6-phosphate <=> L-Glutamate + D-Glucosamine 6-phosphate (R00768, EC 2.6.1.16). Catalysed by glutamine---fructose-6-phosphate transaminase (isomerizing): BMW26_04060.
(2) D-Glucosamine 6-phosphate => alpha-D-Glucosamine 1-phosphate. alpha-D-Glucosamine 1-phosphate <=> D-Glucosamine 6-phosphate (R02060, EC 5.4.2.10). Catalysed by phosphoglucosamine mutase: BMW26_04045.
(3) alpha-D-Glucosamine 1-phosphate => N-Acetyl-alpha-D-glucosamine 1-phosphate. Acetyl-CoA + alpha-D-Glucosamine 1-phosphate <=> CoA + N-Acetyl-alpha-D-glucosamine 1-phosphate (R05332, EC 2.3.1.157). Catalysed by bifunctional UDP-N-acetylglucosamine pyrophosphorylase / glucosamine-1-phosphate N-acetyltransferase: BMW26_11640.
(4) N-Acetyl-alpha-D-glucosamine 1-phosphate => UDP-N-acetyl-alpha-D-glucosamine. UTP + N-Acetyl-alpha-D-glucosamine 1-phosphate <=> Diphosphate + UDP-N-acetyl-alpha-D-glucosamine (R00416, EC 2.7.7.23). Catalysed by bifunctional UDP-N-acetylglucosamine pyrophosphorylase / glucosamine-1-phosphate N-acetyltransferase: BMW26_11640.
(5) UDP-N-acetyl-alpha-D-glucosamine => UDP-N-acetyl-3-(1-carboxyvinyl)-D-glucosamine. Phosphoenolpyruvate + UDP-N-acetyl-alpha-D-glucosamine <=> UDP-N-acetyl-3-(1-carboxyvinyl)-D-glucosamine + Orthophosphate (R00660, EC 2.5.1.7). Catalysed by UDP-N-acetylglucosamine 1-carboxyvinyltransferase: BMW26_07570.
(6) UDP-N-acetyl-3-(1-carboxyvinyl)-D-glucosamine => UDP-N-acetylmuramate. UDP-N-acetylmuramate + NAD+ <=> UDP-N-acetyl-3-(1-carboxyvinyl)-D-glucosamine + NADH + H+ (R03191, EC 1.3.1.98). Catalysed by UDP-N-acetylmuramate dehydrogenase: BMW26_12960. Alternatively: UDP-N-acetylmuramate + NADP+ <=> UDP-N-acetyl-3-(1-carboxyvinyl)-D-glucosamine + NADPH + H+ (R03192, EC 1.3.1.98). Catalysed by UDP-N-acetylmuramate dehydrogenase: BMW26_12960.

[UDP-Glc biosynthesis, Glc => UDP-Glc (module M00549, complete in this genome)]
(1) alpha-D-Glucose => alpha-D-Glucose 6-phosphate. ATP + alpha-D-Glucose <=> ADP + alpha-D-Glucose 6-phosphate (R01786, EC 2.7.1.2). Catalysed by glucokinase: BMW26_15990; glucokinase: BMW26_00620, BMW26_04590, BMW26_16405. Alternatively: Polyphosphate + alpha-D-Glucose <=> Polyphosphate + alpha-D-Glucose 6-phosphate (R02189, EC 2.7.1.63). Catalysed by polyphosphate glucokinase: BMW26_09155.
(2) alpha-D-Glucose 6-phosphate => D-Glucose 1-phosphate. D-Glucose 1-phosphate <=> alpha-D-Glucose 6-phosphate (R00959, EC 5.4.2.2). Catalysed by phosphoglucomutase: BMW26_14775.
(3) D-Glucose 1-phosphate => UDP-glucose. UTP + D-Glucose 1-phosphate <=> Diphosphate + UDP-glucose (R00289, EC 2.7.7.9). Catalysed by UTP--glucose-1-phosphate uridylyltransferase: BMW26_12065.

[dTDP-L-Rha biosynthesis, Glc-1P => dTDP-L-Rha (module M00793, complete in this genome)]
(1) D-Glucose 1-phosphate => dTDP-glucose. dTTP + D-Glucose 1-phosphate <=> Diphosphate + dTDP-glucose (R02328, EC 2.7.7.24). Catalysed by glucose-1-phosphate thymidylyltransferase: BMW26_05995.
(2) dTDP-glucose => dTDP-4-oxo-6-deoxy-D-glucose. dTDP-glucose <=> dTDP-4-oxo-6-deoxy-D-glucose + H2O (R06513, EC 4.2.1.46). Catalysed by dTDP-glucose 4,6-dehydratase: BMW26_06000.
(3) dTDP-4-oxo-6-deoxy-D-glucose <=> dTDP-4-dehydro-beta-L-rhamnose (R06514, EC 5.1.3.13). Catalysed by dTDP-4-dehydrorhamnose 3,5-epimerase/reductase: BMW26_06005.
(4) dTDP-4-dehydro-beta-L-rhamnose => dTDP-L-rhamnose. dTDP-L-rhamnose + NADP+ <=> dTDP-4-dehydro-beta-L-rhamnose + NADPH + H+ (R02777, EC 1.1.1.133). Catalysed by dTDP-4-dehydrorhamnose 3,5-epimerase/reductase: BMW26_06005.

[GDP-Man biosynthesis, Fru-6P => GDP-Man (module M01000, complete in this genome)]
(1) D-Fructose 6-phosphate <=> D-Mannose 6-phosphate. D-Mannose 6-phosphate <=> D-Fructose 6-phosphate (R00772, EC 5.3.1.8). Catalysed by mannose-6-phosphate isomerase: BMW26_04255, BMW26_06090.
(2) D-Mannose 6-phosphate <=> D-Mannose 1-phosphate (R01818, EC 5.4.2.8). Catalysed by phosphomannomutase: BMW26_11435.
(3) D-Mannose 1-phosphate => GDP-mannose. GTP + D-Mannose 1-phosphate <=> Diphosphate + GDP-mannose (R00885, EC 2.7.7.13). Catalysed by mannose-1-phosphate guanylyltransferase: BMW26_11535.

[UDP-Gal biosynthesis, Gal => UDP-Gal (module M00554, complete in this genome)]
(1) alpha-D-Galactose => alpha-D-Galactose 1-phosphate. ATP + alpha-D-Galactose <=> ADP + alpha-D-Galactose 1-phosphate (R01092, EC 2.7.1.6). Catalysed by galactokinase: BMW26_14825.
(2) alpha-D-Galactose 1-phosphate => UDP-alpha-D-galactose. UDP-glucose + alpha-D-Galactose 1-phosphate <=> D-Glucose 1-phosphate + UDP-alpha-D-galactose (R00955, EC 2.7.7.12). Catalysed by UDPglucose--hexose-1-phosphate uridylyltransferase: BMW26_14820.

[UDP-Galf biosynthesis, UDP-Glc => UDP-Galf (module M01004, complete in this genome)]
(1) UDP-glucose <=> UDP-alpha-D-galactose (R00291, EC 5.1.3.2). Catalysed by UDP-glucose 4-epimerase: BMW26_14830.
(2) UDP-alpha-D-galactose <=> UDP-alpha-D-galactofuranose (R00505, EC 5.4.99.9). Catalysed by UDP-galactopyranose mutase: BMW26_06020.

[Further reactions]
- UDP-N-acetyl-alpha-D-glucosamine => UDP-2-acetamido-2,6-dideoxy-beta-L-arabino-hexos-4-ulose. UDP-N-acetyl-alpha-D-glucosamine <=> UDP-2-acetamido-2,6-dideoxy-beta-L-arabino-hexos-4-ulose + H2O (R09697, EC 4.2.1.115). Catalysed by UDP-N-acetylglucosamine 4,6-dehydratase: BMW26_06045.
- N-Acetyl-D-mannosamine 6-phosphate => N-Acetylneuraminate 9-phosphate. N-Acetylneuraminate 9-phosphate + Orthophosphate <=> N-Acetyl-D-mannosamine 6-phosphate + Phosphoenolpyruvate + H2O (R04435, EC 2.5.1.56). Catalysed by N-acetylneuraminate synthase: BMW26_13440.
- UDP-N-acetyl-alpha-D-glucosamine => UDP-N-acetyl-2-amino-2-deoxy-D-glucuronate. UDP-N-acetyl-alpha-D-glucosamine + 2 NAD+ + H2O <=> UDP-N-acetyl-2-amino-2-deoxy-D-glucuronate + 2 NADH + 2 H+ (R00421, EC 1.1.1.136). Catalysed by UDP-N-acetyl-D-glucosamine dehydrogenase: BMW26_02540.
- 1,6-Anhydro-N-acetyl-beta-muramate => N-Acetylmuramic acid 6-phosphate. ATP + 1,6-Anhydro-N-acetyl-beta-muramate + H2O <=> ADP + N-Acetylmuramic acid 6-phosphate (R12755, EC 2.7.1.170). Catalysed by anhydro-N-acetylmuramic acid kinase: BMW26_15980.
- N-Acetyl-D-mannosamine => N-Acetylneuraminate. N-Acetylneuraminate + Orthophosphate <=> N-Acetyl-D-mannosamine + Phosphoenolpyruvate + H2O (R01804, EC 2.5.1.56). Catalysed by N-acetylneuraminate synthase: BMW26_13440.
- UDP-glucose => UDP-glucuronate. UDP-glucose + H2O + 2 NAD+ <=> UDP-glucuronate + 2 NADH + 2 H+ (R00286, EC 1.1.1.22). Catalysed by UDPglucose 6-dehydrogenase: BMW26_13195.
- D-Glucose 1-phosphate => ADP-glucose. ATP + D-Glucose 1-phosphate <=> Diphosphate + ADP-glucose (R00948, EC 2.7.7.27). Catalysed by glucose-1-phosphate adenylyltransferase: BMW26_09650.
- alpha-D-Glucose 6-phosphate <=> D-Fructose 6-phosphate (R13199, EC 5.3.1.9). Catalysed by glucose-6-phosphate isomerase: BMW26_09810, BMW26_12040.
- UDP-L-arabinose <=> UDP-L-arabinofuranose (R09009, EC 5.4.99.9). Catalysed by UDP-galactopyranose mutase: BMW26_06020.
- D-Fructose => D-Fructose 6-phosphate. ATP + D-Fructose <=> ADP + D-Fructose 6-phosphate (R00760, EC 2.7.1.4). Catalysed by fructokinase: BMW26_01305, BMW26_03845.

[Modules complete in this genome]
- UDP-Glc biosynthesis, Glc => UDP-Glc (M00549)
- UDP-Gal biosynthesis, Gal => UDP-Gal (M00554)
- dTDP-L-Rha biosynthesis, Glc-1P => dTDP-L-Rha (M00793)
- UDP-GlcNAc biosynthesis, prokaryotes, Fru-6P => UDP-GlcNAc (M00909)
- UDP-MurNAc biosynthesis, Fru-6P => UDP-MurNAc (M00995)
- UDP-Galf biosynthesis, UDP-Glc => UDP-Galf (M01004)
- GDP-Man biosynthesis, Fru-6P => GDP-Man (M01000)
